Fatty acid metabolism - Hyphomicrobium denitrificans ATCC 51888
KEGG pathway hdn01212
Organism: Hyphomicrobium denitrificans ATCC 51888 (Prokaryotes > Bacteria > Alphaproteobacteria > Hyphomicrobium)
Derived from the reference map by orthology, which does not show that the pathway is active here.
Class: Pathway map

## Fatty acid biosynthesis, elongation (module M00083, complete in this genome)
(1) Acetyl-[acyl-carrier protein] + Malonyl-[acyl-carrier protein] => Acetoacetyl-[acp]. Acetyl-[acyl-carrier protein] + Malonyl-[acyl-carrier protein] <=> Acetoacetyl-[acp] + CO2 + Acyl-carrier protein (R04355, EC 2.3.1.179, 2.3.1.41). Catalysed by 3-oxoacyl-[acyl-carrier-protein] synthase I: Hden_3506; 3-oxoacyl-[acyl-carrier-protein] synthase II: Hden_0554, Hden_0555, Hden_0557, Hden_0558, Hden_1709.
(2) Acetoacetyl-[acp] => (3R)-3-Hydroxybutanoyl-[acyl-carrier protein]. (3R)-3-Hydroxybutanoyl-[acyl-carrier protein] + NADP+ <=> Acetoacetyl-[acp] + NADPH + H+ (R04533, EC 1.1.1.100). Catalysed by 3-oxoacyl-[acyl-carrier protein] reductase: Hden_0561, Hden_1711, Hden_2462, Hden_2730.
(3) (3R)-3-Hydroxybutanoyl-[acyl-carrier protein] => But-2-enoyl-[acyl-carrier protein]. (3R)-3-Hydroxybutanoyl-[acyl-carrier protein] <=> But-2-enoyl-[acyl-carrier protein] + H2O (R04428, EC 4.2.1.59). Catalysed by 3-hydroxyacyl-[acyl-carrier protein] dehydratase / trans-2-decenoyl-[acyl-carrier protein] isomerase: Hden_3507; 3-hydroxyacyl-[acyl-carrier-protein] dehydratase: Hden_0559, Hden_1908.
(4) But-2-enoyl-[acyl-carrier protein] => Butyryl-[acp]. Butyryl-[acp] + NAD+ <=> But-2-enoyl-[acyl-carrier protein] + NADH + H+ (R04429, EC 1.3.1.9). Catalysed by enoyl-[acyl-carrier protein] reductase I: Hden_1970, Hden_2030, Hden_2051, Hden_3505. Alternatively: Butyryl-[acp] + NADP+ <=> But-2-enoyl-[acyl-carrier protein] + NADPH + H+ (R04430, EC 1.3.1.10). Catalysed by enoyl-[acyl-carrier protein] reductase I: Hden_1970, Hden_2030, Hden_2051, Hden_3505.
(5) Butyryl-[acp] + Malonyl-[acyl-carrier protein] => 3-Oxohexanoyl-[acp]. Butyryl-[acp] + Malonyl-[acyl-carrier protein] <=> 3-Oxohexanoyl-[acp] + CO2 + Acyl-carrier protein (R04952, EC 2.3.1.179, 2.3.1.41). Catalysed by 3-oxoacyl-[acyl-carrier-protein] synthase I: Hden_3506; 3-oxoacyl-[acyl-carrier-protein] synthase II: Hden_0554, Hden_0555, Hden_0557, Hden_0558, Hden_1709.
(6) 3-Oxohexanoyl-[acp] => (3R)-3-Hydroxyhexanoyl-[acyl-carrier protein]. (3R)-3-Hydroxyhexanoyl-[acyl-carrier protein] + NADP+ <=> 3-Oxohexanoyl-[acp] + NADPH + H+ (R04953, EC 1.1.1.100). Catalysed by 3-oxoacyl-[acyl-carrier protein] reductase: Hden_0561, Hden_1711, Hden_2462, Hden_2730.
(7) (3R)-3-Hydroxyhexanoyl-[acyl-carrier protein] => trans-Hex-2-enoyl-[acp]. (3R)-3-Hydroxyhexanoyl-[acyl-carrier protein] <=> trans-Hex-2-enoyl-[acp] + H2O (R04954, EC 4.2.1.59). Catalysed by 3-hydroxyacyl-[acyl-carrier protein] dehydratase / trans-2-decenoyl-[acyl-carrier protein] isomerase: Hden_3507; 3-hydroxyacyl-[acyl-carrier-protein] dehydratase: Hden_0559, Hden_1908.
(8) trans-Hex-2-enoyl-[acp] => Hexanoyl-[acp]. Hexanoyl-[acp] + NAD+ <=> trans-Hex-2-enoyl-[acp] + NADH + H+ (R04955, EC 1.3.1.9). Catalysed by enoyl-[acyl-carrier protein] reductase I: Hden_1970, Hden_2030, Hden_2051, Hden_3505. Alternatively: Hexanoyl-[acp] + NADP+ <=> trans-Hex-2-enoyl-[acp] + NADPH + H+ (R04956, EC 1.3.1.10). Catalysed by enoyl-[acyl-carrier protein] reductase I: Hden_1970, Hden_2030, Hden_2051, Hden_3505.
(9) Hexanoyl-[acp] + Malonyl-[acyl-carrier protein] => 3-Oxooctanoyl-[acp]. Hexanoyl-[acp] + Malonyl-[acyl-carrier protein] <=> 3-Oxooctanoyl-[acp] + CO2 + Acyl-carrier protein (R04957, EC 2.3.1.179, 2.3.1.41). Catalysed by 3-oxoacyl-[acyl-carrier-protein] synthase I: Hden_3506; 3-oxoacyl-[acyl-carrier-protein] synthase II: Hden_0554, Hden_0555, Hden_0557, Hden_0558, Hden_1709.
(10) 3-Oxooctanoyl-[acp] => (3R)-3-Hydroxyoctanoyl-[acyl-carrier protein]. (3R)-3-Hydroxyoctanoyl-[acyl-carrier protein] + NADP+ <=> 3-Oxooctanoyl-[acp] + NADPH + H+ (R04536, EC 1.1.1.100). Catalysed by 3-oxoacyl-[acyl-carrier protein] reductase: Hden_0561, Hden_1711, Hden_2462, Hden_2730.
(11) (3R)-3-Hydroxyoctanoyl-[acyl-carrier protein] => trans-Oct-2-enoyl-[acp]. (3R)-3-Hydroxyoctanoyl-[acyl-carrier protein] <=> trans-Oct-2-enoyl-[acp] + H2O (R04537, EC 4.2.1.59). Catalysed by 3-hydroxyacyl-[acyl-carrier protein] dehydratase / trans-2-decenoyl-[acyl-carrier protein] isomerase: Hden_3507; 3-hydroxyacyl-[acyl-carrier-protein] dehydratase: Hden_0559, Hden_1908.
(12) trans-Oct-2-enoyl-[acp] => Octanoyl-[acp]. Octanoyl-[acp] + NAD+ <=> trans-Oct-2-enoyl-[acp] + NADH + H+ (R04958, EC 1.3.1.9). Catalysed by enoyl-[acyl-carrier protein] reductase I: Hden_1970, Hden_2030, Hden_2051, Hden_3505. Alternatively: Octanoyl-[acp] + NADP+ <=> trans-Oct-2-enoyl-[acp] + NADPH + H+ (R04959, EC 1.3.1.10). Catalysed by enoyl-[acyl-carrier protein] reductase I: Hden_1970, Hden_2030, Hden_2051, Hden_3505.
(13) Octanoyl-[acp] + Malonyl-[acyl-carrier protein] => 3-Oxodecanoyl-[acp]. Octanoyl-[acp] + Malonyl-[acyl-carrier protein] <=> 3-Oxodecanoyl-[acp] + CO2 + Acyl-carrier protein (R04960, EC 2.3.1.179, 2.3.1.41). Catalysed by 3-oxoacyl-[acyl-carrier-protein] synthase I: Hden_3506; 3-oxoacyl-[acyl-carrier-protein] synthase II: Hden_0554, Hden_0555, Hden_0557, Hden_0558, Hden_1709.
(14) 3-Oxodecanoyl-[acp] => (3R)-3-Hydroxydecanoyl-[acyl-carrier protein]. (3R)-3-Hydroxydecanoyl-[acyl-carrier protein] + NADP+ <=> 3-Oxodecanoyl-[acp] + NADPH (R04534, EC 1.1.1.100). Catalysed by 3-oxoacyl-[acyl-carrier protein] reductase: Hden_0561, Hden_1711, Hden_2462, Hden_2730.
(15) (3R)-3-Hydroxydecanoyl-[acyl-carrier protein] => trans-Dec-2-enoyl-[acp]. (3R)-3-Hydroxydecanoyl-[acyl-carrier protein] <=> trans-Dec-2-enoyl-[acp] + H2O (R04535, EC 4.2.1.59). Catalysed by 3-hydroxyacyl-[acyl-carrier protein] dehydratase / trans-2-decenoyl-[acyl-carrier protein] isomerase: Hden_3507; 3-hydroxyacyl-[acyl-carrier-protein] dehydratase: Hden_0559, Hden_1908.
(16) trans-Dec-2-enoyl-[acp] => Decanoyl-[acp]. Decanoyl-[acp] + NAD+ <=> trans-Dec-2-enoyl-[acp] + NADH + H+ (R04961, EC 1.3.1.9). Catalysed by enoyl-[acyl-carrier protein] reductase I: Hden_1970, Hden_2030, Hden_2051, Hden_3505. Alternatively: Decanoyl-[acp] + NADP+ <=> trans-Dec-2-enoyl-[acp] + NADPH + H+ (R04962, EC 1.3.1.10). Catalysed by enoyl-[acyl-carrier protein] reductase I: Hden_1970, Hden_2030, Hden_2051, Hden_3505.
(17) Decanoyl-[acp] + Malonyl-[acyl-carrier protein] => 3-Oxododecanoyl-[acp]. Decanoyl-[acp] + Malonyl-[acyl-carrier protein] <=> 3-Oxododecanoyl-[acp] + CO2 + Acyl-carrier protein (R04963, EC 2.3.1.179, 2.3.1.41). Catalysed by 3-oxoacyl-[acyl-carrier-protein] synthase I: Hden_3506; 3-oxoacyl-[acyl-carrier-protein] synthase II: Hden_0554, Hden_0555, Hden_0557, Hden_0558, Hden_1709.
(18) 3-Oxododecanoyl-[acp] => (3R)-3-Hydroxydodecanoyl-[acyl-carrier protein]. (3R)-3-Hydroxydodecanoyl-[acyl-carrier protein] + NADP+ <=> 3-Oxododecanoyl-[acp] + NADPH + H+ (R04964, EC 1.1.1.100). Catalysed by 3-oxoacyl-[acyl-carrier protein] reductase: Hden_0561, Hden_1711, Hden_2462, Hden_2730.
(19) (3R)-3-Hydroxydodecanoyl-[acyl-carrier protein] => trans-Dodec-2-enoyl-[acp]. (3R)-3-Hydroxydodecanoyl-[acyl-carrier protein] <=> trans-Dodec-2-enoyl-[acp] + H2O (R04965, EC 4.2.1.59). Catalysed by 3-hydroxyacyl-[acyl-carrier protein] dehydratase / trans-2-decenoyl-[acyl-carrier protein] isomerase: Hden_3507; 3-hydroxyacyl-[acyl-carrier-protein] dehydratase: Hden_0559, Hden_1908.
(20) trans-Dodec-2-enoyl-[acp] => Dodecanoyl-[acyl-carrier protein]. Dodecanoyl-[acyl-carrier protein] + NAD+ <=> trans-Dodec-2-enoyl-[acp] + NADH + H+ (R04724, EC 1.3.1.9). Catalysed by enoyl-[acyl-carrier protein] reductase I: Hden_1970, Hden_2030, Hden_2051, Hden_3505. Alternatively: Dodecanoyl-[acyl-carrier protein] + NADP+ <=> trans-Dodec-2-enoyl-[acp] + NADPH + H+ (R04725, EC 1.3.1.10). Catalysed by enoyl-[acyl-carrier protein] reductase I: Hden_1970, Hden_2030, Hden_2051, Hden_3505.
(21) Dodecanoyl-[acyl-carrier protein] + Malonyl-[acyl-carrier protein] => 3-Oxotetradecanoyl-[acp]. Dodecanoyl-[acyl-carrier protein] + Malonyl-[acyl-carrier protein] <=> 3-Oxotetradecanoyl-[acp] + CO2 + Acyl-carrier protein (R04726, EC 2.3.1.179, 2.3.1.41). Catalysed by 3-oxoacyl-[acyl-carrier-protein] synthase I: Hden_3506; 3-oxoacyl-[acyl-carrier-protein] synthase II: Hden_0554, Hden_0555, Hden_0557, Hden_0558, Hden_1709.
(22) 3-Oxotetradecanoyl-[acp] => (3R)-3-Hydroxytetradecanoyl-[acyl-carrier protein]. (3R)-3-Hydroxytetradecanoyl-[acyl-carrier protein] + NADP+ <=> 3-Oxotetradecanoyl-[acp] + NADPH + H+ (R04566, EC 1.1.1.100). Catalysed by 3-oxoacyl-[acyl-carrier protein] reductase: Hden_0561, Hden_1711, Hden_2462, Hden_2730.
(23) (3R)-3-Hydroxytetradecanoyl-[acyl-carrier protein] => trans-Tetradec-2-enoyl-[acp]. (3R)-3-Hydroxytetradecanoyl-[acyl-carrier protein] <=> trans-Tetradec-2-enoyl-[acp] + H2O (R04568, EC 4.2.1.59). Catalysed by 3-hydroxyacyl-[acyl-carrier protein] dehydratase / trans-2-decenoyl-[acyl-carrier protein] isomerase: Hden_3507; 3-hydroxyacyl-[acyl-carrier-protein] dehydratase: Hden_0559, Hden_1908.
(24) trans-Tetradec-2-enoyl-[acp] => Tetradecanoyl-[acp]. Tetradecanoyl-[acp] + NAD+ <=> trans-Tetradec-2-enoyl-[acp] + NADH + H+ (R04966, EC 1.3.1.9). Catalysed by enoyl-[acyl-carrier protein] reductase I: Hden_1970, Hden_2030, Hden_2051, Hden_3505. Alternatively: Tetradecanoyl-[acp] + NADP+ <=> trans-Tetradec-2-enoyl-[acp] + NADPH + H+ (R04967, EC 1.3.1.10). Catalysed by enoyl-[acyl-carrier protein] reductase I: Hden_1970, Hden_2030, Hden_2051, Hden_3505.
(25) Tetradecanoyl-[acp] + Malonyl-[acyl-carrier protein] => 3-Oxohexadecanoyl-[acp]. Tetradecanoyl-[acp] + Malonyl-[acyl-carrier protein] <=> 3-Oxohexadecanoyl-[acp] + CO2 + Acyl-carrier protein (R04968, EC 2.3.1.179, 2.3.1.41). Catalysed by 3-oxoacyl-[acyl-carrier-protein] synthase I: Hden_3506; 3-oxoacyl-[acyl-carrier-protein] synthase II: Hden_0554, Hden_0555, Hden_0557, Hden_0558, Hden_1709.
(26) 3-Oxohexadecanoyl-[acp] => (3R)-3-Hydroxypalmitoyl-[acyl-carrier protein]. (3R)-3-Hydroxypalmitoyl-[acyl-carrier protein] + NADP+ <=> 3-Oxohexadecanoyl-[acp] + NADPH + H+ (R04543, EC 1.1.1.100). Catalysed by 3-oxoacyl-[acyl-carrier protein] reductase: Hden_0561, Hden_1711, Hden_2462, Hden_2730.
(27) (3R)-3-Hydroxypalmitoyl-[acyl-carrier protein] => trans-Hexadec-2-enoyl-[acp]. (3R)-3-Hydroxypalmitoyl-[acyl-carrier protein] <=> trans-Hexadec-2-enoyl-[acp] + H2O (R04544, EC 4.2.1.59). Catalysed by 3-hydroxyacyl-[acyl-carrier protein] dehydratase / trans-2-decenoyl-[acyl-carrier protein] isomerase: Hden_3507; 3-hydroxyacyl-[acyl-carrier-protein] dehydratase: Hden_0559, Hden_1908.
(28) trans-Hexadec-2-enoyl-[acp] => Hexadecanoyl-[acp]. Hexadecanoyl-[acp] + NAD+ <=> trans-Hexadec-2-enoyl-[acp] + NADH + H+ (R04969, EC 1.3.1.9). Catalysed by enoyl-[acyl-carrier protein] reductase I: Hden_1970, Hden_2030, Hden_2051, Hden_3505. Alternatively: Hexadecanoyl-[acp] + NADP+ <=> trans-Hexadec-2-enoyl-[acp] + NADPH + H+ (R04970, EC 1.3.1.10). Catalysed by enoyl-[acyl-carrier protein] reductase I: Hden_1970, Hden_2030, Hden_2051, Hden_3505.

## Fatty acid biosynthesis, initiation (module M00082, complete in this genome)
(1) Acetyl-CoA => Malonyl-CoA. ATP + Acetyl-CoA + HCO3- <=> ADP + Orthophosphate + Malonyl-CoA (R00742, EC 6.4.1.2). Catalysed by acetyl-CoA carboxylase, biotin carboxylase subunit: Hden_0837; acetyl-CoA carboxylase carboxyl transferase subunit alpha: Hden_3176; acetyl-CoA carboxylase carboxyl transferase subunit beta: Hden_2317; acetyl-CoA carboxylase biotin carboxyl carrier protein: Hden_0838.
(2) Malonyl-CoA => Malonyl-[acyl-carrier protein]. Malonyl-CoA + Acyl-carrier protein <=> CoA + Malonyl-[acyl-carrier protein] (R01626, EC 2.3.1.39). Catalysed by [acyl-carrier-protein] S-malonyltransferase: Hden_1712.
(3) From the substrate of step 1: Acetyl-CoA => Acetyl-[acyl-carrier protein]. Reaction R01624. No gene is listed for this step.
(4) Acetyl-[acyl-carrier protein] + Malonyl-[acyl-carrier protein] => Acetoacetyl-[acp]. Reaction R04355 (Hden_3506, Hden_0554, Hden_0555, Hden_0557, Hden_0558, Hden_1709), as in step 1 of module M00083.
- Alternative to steps 3-4: Acetyl-CoA + Malonyl-[acyl-carrier protein] => Acetoacetyl-[acp]. Acetyl-CoA + Malonyl-[acyl-carrier protein] <=> Acetoacetyl-[acp] + CoA + CO2 (R10707, EC 2.3.1.180). Catalysed by 3-oxoacyl-[acyl-carrier-protein] synthase III: Hden_1292, Hden_3197.

## beta-Oxidation (module M00087, partly present)
(1) Palmitoyl-CoA => trans-Hexadec-2-enoyl-CoA. Palmitoyl-CoA + FAD <=> trans-Hexadec-2-enoyl-CoA + FADH2 (R01279, EC 1.3.99.-). Catalysed by acyl-CoA dehydrogenase: Hden_1402.
(2) trans-Hexadec-2-enoyl-CoA <=> (S)-3-Hydroxyhexadecanoyl-CoA. (S)-3-Hydroxyhexadecanoyl-CoA <=> trans-Hexadec-2-enoyl-CoA + H2O (R04738, EC 4.2.1.17). Catalysed by 3-hydroxyacyl-CoA dehydrogenase / enoyl-CoA hydratase / 3-hydroxybutyryl-CoA epimerase: Hden_1403.
(3) (S)-3-Hydroxyhexadecanoyl-CoA <=> 3-Oxopalmitoyl-CoA. (S)-3-Hydroxyhexadecanoyl-CoA + NAD+ <=> 3-Oxopalmitoyl-CoA + NADH + H+ (R04737, EC 1.1.1.35). Catalysed by 3-hydroxyacyl-CoA dehydrogenase / enoyl-CoA hydratase / 3-hydroxybutyryl-CoA epimerase: Hden_1403.
(4) 3-Oxopalmitoyl-CoA <=> Tetradecanoyl-CoA + Acetyl-CoA. Reaction R03991. No gene is listed for this step.
(5) Tetradecanoyl-CoA => trans-Tetradec-2-enoyl-CoA. Tetradecanoyl-CoA + FAD <=> trans-Tetradec-2-enoyl-CoA + FADH2 (R03990, EC 1.3.99.-). Catalysed by acyl-CoA dehydrogenase: Hden_1402.
(6) trans-Tetradec-2-enoyl-CoA <=> (S)-3-Hydroxytetradecanoyl-CoA. (S)-3-Hydroxytetradecanoyl-CoA <=> trans-Tetradec-2-enoyl-CoA + H2O (R04740, EC 4.2.1.17). Catalysed by 3-hydroxyacyl-CoA dehydrogenase / enoyl-CoA hydratase / 3-hydroxybutyryl-CoA epimerase: Hden_1403.
(7) (S)-3-Hydroxytetradecanoyl-CoA <=> 3-Oxotetradecanoyl-CoA. (S)-3-Hydroxytetradecanoyl-CoA + NAD+ <=> 3-Oxotetradecanoyl-CoA + NADH (R04739, EC 1.1.1.35). Catalysed by 3-hydroxyacyl-CoA dehydrogenase / enoyl-CoA hydratase / 3-hydroxybutyryl-CoA epimerase: Hden_1403.
(8) 3-Oxotetradecanoyl-CoA <=> Lauroyl-CoA + Acetyl-CoA. Reaction R03858. No gene is listed for this step.
(9) Lauroyl-CoA => 2-trans-Dodecenoyl-CoA. Lauroyl-CoA + FAD <=> 2-trans-Dodecenoyl-CoA + FADH2 (R03857, EC 1.3.99.-). Catalysed by acyl-CoA dehydrogenase: Hden_1402.
(10) 2-trans-Dodecenoyl-CoA <=> (S)-3-Hydroxydodecanoyl-CoA. (S)-3-Hydroxydodecanoyl-CoA <=> 2-trans-Dodecenoyl-CoA + H2O (R04170, EC 4.2.1.17). Catalysed by 3-hydroxyacyl-CoA dehydrogenase / enoyl-CoA hydratase / 3-hydroxybutyryl-CoA epimerase: Hden_1403.
(11) (S)-3-Hydroxydodecanoyl-CoA <=> 3-Oxododecanoyl-CoA. (S)-3-Hydroxydodecanoyl-CoA + NAD+ <=> 3-Oxododecanoyl-CoA + NADH + H+ (R04741, EC 1.1.1.35). Catalysed by 3-hydroxyacyl-CoA dehydrogenase / enoyl-CoA hydratase / 3-hydroxybutyryl-CoA epimerase: Hden_1403.
(12) 3-Oxododecanoyl-CoA <=> Decanoyl-CoA + Acetyl-CoA. Reaction R04742. No gene is listed for this step.
(13) Decanoyl-CoA => trans-Dec-2-enoyl-CoA. Decanoyl-CoA + FAD <=> trans-Dec-2-enoyl-CoA + FADH2 (R04754, EC 1.3.99.-). Catalysed by acyl-CoA dehydrogenase: Hden_1402.
(14) trans-Dec-2-enoyl-CoA <=> (S)-Hydroxydecanoyl-CoA. (S)-Hydroxydecanoyl-CoA <=> trans-Dec-2-enoyl-CoA + H2O (R04744, EC 4.2.1.17). Catalysed by 3-hydroxyacyl-CoA dehydrogenase / enoyl-CoA hydratase / 3-hydroxybutyryl-CoA epimerase: Hden_1403.
(15) (S)-Hydroxydecanoyl-CoA <=> 3-Oxodecanoyl-CoA. Reaction R04743. No gene is listed for this step.
(16) 3-Oxodecanoyl-CoA <=> Octanoyl-CoA + Acetyl-CoA. Reaction R03778. No gene is listed for this step.
(17) Octanoyl-CoA => trans-Oct-2-enoyl-CoA. Octanoyl-CoA + FAD <=> trans-Oct-2-enoyl-CoA + FADH2 (R03777, EC 1.3.99.-). Catalysed by acyl-CoA dehydrogenase: Hden_1402.
(18) trans-Oct-2-enoyl-CoA <=> (S)-3-Hydroxyoctanoyl-CoA. (S)-3-Hydroxyoctanoyl-CoA <=> trans-Oct-2-enoyl-CoA + H2O (R04746, EC 4.2.1.17). Catalysed by 3-hydroxyacyl-CoA dehydrogenase / enoyl-CoA hydratase / 3-hydroxybutyryl-CoA epimerase: Hden_1403.
(19) (S)-3-Hydroxyoctanoyl-CoA <=> 3-Oxooctanoyl-CoA. (S)-3-Hydroxyoctanoyl-CoA + NAD+ <=> 3-Oxooctanoyl-CoA + NADH + H+ (R04745, EC 1.1.1.35). Catalysed by 3-hydroxyacyl-CoA dehydrogenase / enoyl-CoA hydratase / 3-hydroxybutyryl-CoA epimerase: Hden_1403.
(20) 3-Oxooctanoyl-CoA <=> Hexanoyl-CoA + Acetyl-CoA. Reaction R04747. No gene is listed for this step.
(21) Hexanoyl-CoA => trans-Hex-2-enoyl-CoA. Hexanoyl-CoA + FAD <=> trans-Hex-2-enoyl-CoA + FADH2 (R04751, EC 1.3.99.-). Catalysed by acyl-CoA dehydrogenase: Hden_1402.
(22) trans-Hex-2-enoyl-CoA <=> (S)-Hydroxyhexanoyl-CoA. (S)-Hydroxyhexanoyl-CoA <=> trans-Hex-2-enoyl-CoA + H2O (R04749, EC 4.2.1.17). Catalysed by 3-hydroxyacyl-CoA dehydrogenase / enoyl-CoA hydratase / 3-hydroxybutyryl-CoA epimerase: Hden_1403.
(23) (S)-Hydroxyhexanoyl-CoA <=> 3-Oxohexanoyl-CoA. (S)-Hydroxyhexanoyl-CoA + NAD+ <=> 3-Oxohexanoyl-CoA + NADH + H+ (R04748, EC 1.1.1.35). Catalysed by 3-hydroxyacyl-CoA dehydrogenase / enoyl-CoA hydratase / 3-hydroxybutyryl-CoA epimerase: Hden_1403.
(24) 3-Oxohexanoyl-CoA <=> Butanoyl-CoA + Acetyl-CoA. Acetyl-CoA + Butanoyl-CoA <=> CoA + 3-Oxohexanoyl-CoA (R01177, EC 2.3.1.9). Catalysed by acetyl-CoA C-acetyltransferase: Hden_1404, Hden_2771.
(25) Butanoyl-CoA <=> Crotonoyl-CoA. Butanoyl-CoA + FAD <=> FADH2 + Crotonoyl-CoA (R01175, EC 1.3.99.-). Catalysed by acyl-CoA dehydrogenase: Hden_1402.
(26) Crotonoyl-CoA <=> (S)-3-Hydroxybutanoyl-CoA. (S)-3-Hydroxybutanoyl-CoA <=> Crotonoyl-CoA + H2O (R03026, EC 4.2.1.17). Catalysed by 3-hydroxyacyl-CoA dehydrogenase / enoyl-CoA hydratase / 3-hydroxybutyryl-CoA epimerase: Hden_1403.
(27) (S)-3-Hydroxybutanoyl-CoA <=> Acetoacetyl-CoA. (S)-3-Hydroxybutanoyl-CoA + NAD+ <=> Acetoacetyl-CoA + NADH + H+ (R01975, EC 1.1.1.35). Catalysed by 3-hydroxyacyl-CoA dehydrogenase / enoyl-CoA hydratase / 3-hydroxybutyryl-CoA epimerase: Hden_1403.
(28) Acetoacetyl-CoA <=> Acetyl-CoA. 2 Acetyl-CoA <=> CoA + Acetoacetyl-CoA (R00238, EC 2.3.1.9). Catalysed by acetyl-CoA C-acetyltransferase: Hden_1404, Hden_2771.

## Further reactions
- Hexadecanoic acid => Palmitoyl-CoA. ATP + Hexadecanoic acid + CoA <=> AMP + Palmitoyl-CoA + Diphosphate (R01280, EC 6.2.1.3). Catalysed by long-chain-fatty-acid---CoA ligase: Hden_1836.
- Hexadecanoyl-[acp] => 3-Oxostearoyl-[acp]. Hexadecanoyl-[acp] + Malonyl-[acyl-carrier protein] <=> 3-Oxostearoyl-[acp] + Acyl-carrier protein + CO2 (R07762, EC 2.3.1.179, 2.3.1.41). Catalysed by 3-oxoacyl-[acyl-carrier-protein] synthase I: Hden_3506; 3-oxoacyl-[acyl-carrier-protein] synthase II: Hden_0554, Hden_0555, Hden_0557, Hden_0558, Hden_1709.
- 3-Oxostearoyl-[acp] => (3R)-3-Hydroxyoctadecanoyl-[acyl-carrier protein]. 3-Oxostearoyl-[acp] + NADPH + H+ <=> (3R)-3-Hydroxyoctadecanoyl-[acyl-carrier protein] + NADP+ (R07763, EC 1.1.1.100). Catalysed by 3-oxoacyl-[acyl-carrier protein] reductase: Hden_0561, Hden_1711, Hden_2462, Hden_2730.
- (3R)-3-Hydroxyoctadecanoyl-[acyl-carrier protein] => (2E)-Octadecenoyl-[acp]. (3R)-3-Hydroxyoctadecanoyl-[acyl-carrier protein] <=> (2E)-Octadecenoyl-[acp] + H2O (R07764, EC 2.3.1.-, 4.2.1.-). Catalysed by 3-hydroxyacyl-[acyl-carrier-protein] dehydratase: Hden_0559, Hden_1908.
- (2E)-Octadecenoyl-[acp] => Octadecanoyl-[acyl-carrier protein]. (2E)-Octadecenoyl-[acp] + NADH + H+ <=> Octadecanoyl-[acyl-carrier protein] + NAD+ (R07765, EC 1.3.1.9). Catalysed by enoyl-[acyl-carrier protein] reductase I: Hden_1970, Hden_2030, Hden_2051, Hden_3505.

## Modules complete in this genome
- beta-Oxidation, acyl-CoA synthesis (M00086)
- Fatty acid biosynthesis, initiation (M00082)
- Fatty acid biosynthesis, elongation (M00083)
